One subsystem of BiGGr 562_13780, a genome-scale metabolic model of Escherichia coli (genome 562.13780): 18 reactions and 32 genes.
The model file names no subsystems; reactions are grouped by the subsystem or pathway that their identifiers have in BiGG, VMH, KEGG or MetaCyc, so a group may be only a fragment of its pathway.

- D-glucopyranose 1-phosphate(2-) + H2O → D-glucopyranose + phosphate in the cytosol. Glucose-1-phosphatase (EC 3.1.3.10), encoded by COJAGOOJ_00966 or COJAGOOJ_03882 or COJAGOOJ_04072.
- ATP(4-) + D-glucopyranose → ADP(3-) + D-glucopyranose 6-phosphate(2-) + hydron in the cytosol. hexokinase (D-glucose:ATP) (EC 2.7.1.1, 2.7.1.2), encoded by COJAGOOJ_00866.
- ADP(3-) + hydron + phosphonatoenolpyruvate → ATP(4-) + pyruvate in the cytosol. pyruvate kinase (EC 2.7.1.40), encoded by COJAGOOJ_01490 or COJAGOOJ_01670.
- ATP(4-) + D-glucopyranose 1-phosphate(2-) + hydron → ADP alpha-D-glucoside(2-) + diphosphate(3-) in the cytosol. glucose-1-phosphate adenylyltransferase (EC 2.7.7.27), encoded by COJAGOOJ_04372.
- ATP(4-) + H2O + pyruvate → adenosine 5'-monophosphate(2-) + 2 hydron + phosphonatoenolpyruvate + phosphate in the cytosol. phosphoenolpyruvate synthase (EC 2.7.9.2), encoded by COJAGOOJ_01643.
- glyceraldehyde 3-phosphate(2-) + NAD(1-) + phosphate ⇌ 3-phosphonato-D-glyceroyl phosphate(4-) + hydron + NADH(2-) in the cytosol. glyceraldehyde-3-phosphate dehydrogenase (EC 1.2.1.12, 1.2.1.59), encoded by COJAGOOJ_01566 or COJAGOOJ_01988.
- 3-phosphonato-D-glycerate(3-) + ATP(4-) ⇌ 3-phosphonato-D-glyceroyl phosphate(4-) + ADP(3-) in the cytosol. phosphoglycerate kinase (EC 2.7.2.3), encoded by COJAGOOJ_00338.
- 2-phosphonato-D-glycerate(3-) ⇌ H2O + phosphonatoenolpyruvate in the cytosol. enolase (EC 4.2.1.11), encoded by COJAGOOJ_00495.
- ATP(4-) + beta-D-fructofuranose 6-phosphate(2-) → ADP(3-) + beta-D-fructofuranose 1,6-bisphosphate(4-) + hydron in the cytosol. phosphofructokinase (EC 2.7.1.11), encoded by COJAGOOJ_03850 or COJAGOOJ_01622.
- beta-D-fructofuranose 1,6-bisphosphate(4-) + H2O → beta-D-fructofuranose 6-phosphate(2-) + phosphate in the cytosol. fructose-bisphosphatase (EC 3.1.3.11), encoded by COJAGOOJ_03492 or COJAGOOJ_03841 or COJAGOOJ_00334 or COJAGOOJ_04072.
- D-glucopyranose 6-phosphate(2-) ⇌ beta-D-fructofuranose 6-phosphate(2-) in the cytosol. glucose-6-phosphate isomerase (EC 5.3.1.9), encoded by COJAGOOJ_03741.
- beta-D-fructofuranose 6-phosphate(2-) ⇌ dihydroxyacetone + glyceraldehyde 3-phosphate(2-) in the cytosol. fructose 6-phosphate aldolase (EC 4.1.2), encoded by COJAGOOJ_02530 or COJAGOOJ_03819.
- beta-D-fructofuranose 1,6-bisphosphate(4-) ⇌ glycerone phosphate(2-) + glyceraldehyde 3-phosphate(2-) in the cytosol. fructose-bisphosphate aldolase (EC 4.1.2.13), encoded by COJAGOOJ_00339 or COJAGOOJ_01161.
- glycerone phosphate(2-) ⇌ glyceraldehyde 3-phosphate(2-) in the cytosol. triose-phosphate isomerase (EC 5.3.1.1), encoded by COJAGOOJ_03847.
- coenzyme A(4-) + NAD(1-) + pyruvate → acetyl-CoA(4-) + CO2 + NADH(2-) in the cytosol. pyruvate dehydrogenase (EC 1.2.1, 1.2.1.51, 1.2.4.1), encoded by COJAGOOJ_03228 and COJAGOOJ_03227 and COJAGOOJ_03229.
- D-glucopyranose 6-phosphate(2-) + H2O → D-glucopyranose + phosphate in the cytosol. glucose-6-phosphate phosphatase (EC 3.1.3.58, 3.1.3.9), encoded by COJAGOOJ_02533 or COJAGOOJ_03940 or COJAGOOJ_00966.
- D-glucopyranose 1-phosphate(2-) + H2O → D-glucopyranose + phosphate in the periplasm. Glucose-1-phosphatase (EC 3.1.3.10), encoded by COJAGOOJ_02352 or COJAGOOJ_02946.
- 2-phosphonato-D-glycerate(3-) ⇌ 3-phosphonato-D-glycerate(3-) in the cytosol. phosphoglycerate mutase (EC 5.4.2.1, 5.4.2.11, 5.4.2.12), encoded by COJAGOOJ_02604 or COJAGOOJ_04175.

Genes: COJAGOOJ_03492, COJAGOOJ_03841, COJAGOOJ_00334, COJAGOOJ_04072, COJAGOOJ_04372, COJAGOOJ_01490, COJAGOOJ_01670, COJAGOOJ_00966, COJAGOOJ_03882, COJAGOOJ_00495, COJAGOOJ_00339, COJAGOOJ_01161, COJAGOOJ_01643, COJAGOOJ_03741, COJAGOOJ_00338, COJAGOOJ_02530, COJAGOOJ_03819, COJAGOOJ_01566, COJAGOOJ_01988, COJAGOOJ_00866, COJAGOOJ_03228, COJAGOOJ_03227, COJAGOOJ_03229, COJAGOOJ_02533, COJAGOOJ_03940, COJAGOOJ_02352, COJAGOOJ_02946, COJAGOOJ_03850, COJAGOOJ_01622, COJAGOOJ_02604, COJAGOOJ_04175, COJAGOOJ_03847

Subsystem: Glycolysis / Gluconeogenesis